De Novo Triacylglycerol Biosynthesis TG(20:0/18:1(11Z)/22:4(7Z,10Z,13Z,16Z)) (PW135243)

Organism: Mus musculus
Category: Metabolic
Propagated by homology from PW019957

Description:
A triglyceride (TG, triacylglycerol, TAG, or triacylglyceride) is an ester derived from glycerol and three fatty acids. Triglycerides are the main constituents of body fat in humans and other animals, as well as vegetable fat. They are also present in the blood to enable the bidirectional transference of adipose fat and blood glucose from the liver, and are a major component of human skin oils. (Wikipedia) De novo biosynthesis of triglycerides is also known as the phosphatidic acid pathway, and it is mainly associated with the liver and adipose tissue. All membrane-localized enzymes are coloured dark green in the image. First, dihydroxyacetone phosphate (or glycerone phosphate) from glycolysis is used by the cytosolic enzyme glycerol-3-phosphate dehydrogenase [NAD(+)] to synthesize sn-glycerol 3-phosphate. Second, the mitochondrial outer membrane enzyme glycerol-3-phosphate acyltransferase esterifies an acyl-group to the sn-1 position of sn-glycerol 3-phosphate to form 1-acyl-sn-glycerol 3-phosphate (lysophosphatidic acid or LPA). The next three steps are localized to the endoplasmic reticulum membrane. The enzyme 1-acyl-sn-glycerol-3-phosphate acyltransferase converts LPA into phosphatidic acid (1,2-diacyl-sn-glycerol 3-phosphate) by esterifying an acyl-group to the sn-2 position of the glycerol backbone. Next, magnesium-dependent phosphatidate phosphatase catalyzes the conversion of phosphatidic acid into diacylglycerol. Last, the enzyme diacylglycerol O-acyltransferase synthesizes triacylglycerol from diacylglycerol and a fatty acyl-CoA.

Reactions among these elements:
1. Dihydroxyacetone phosphate + NADH => Glycerol 3-phosphate + NAD; enzyme: Glycerol-3-phosphate dehydrogenase [NAD(+)], cytoplasmic (Gpd1)
2. Eicosanoyl-CoA + Glycerol 3-phosphate => Coenzyme A + LysoPA(20:0/0:0); enzyme: Glycerol-3-phosphate acyltransferase (Gpam)
3. LysoPA(20:0/0:0) + cis-Vaccenoyl-CoA => Coenzyme A + PA(20:0/18:1(11Z)); enzyme: 1-Acyl-sn-glycerol-3-phosphate acyltransferase
4. PA(20:0/18:1(11Z)) + Water => DG(20:0/18:1(11Z)/0:0) + Phosphate; enzyme: Phosphatidate phosphatase
5. DG(20:0/18:1(11Z)/0:0) + Adrenoyl-CoA => TG(20:0/18:1(11Z)/22:4(7Z,10Z,13Z,16Z)) + Coenzyme A; enzyme: Diacylglycerol O-acyltransferase

Proteins:
Glycerol-3-phosphate dehydrogenase [NAD(+)], cytoplasmic (Gpd1, P13707)

Metabolites:
Adrenoyl-CoA; cis-Vaccenoyl-CoA; Coenzyme A; DG(20:0/18:1(11Z)/0:0); Dihydroxyacetone phosphate; Eicosanoyl-CoA; Glycerol 3-phosphate; Hydrogen Ion; LysoPA(20:0/0:0); NAD; NADH; PA(20:0/18:1(11Z)); Phosphate; TG(20:0/18:1(11Z)/22:4(7Z,10Z,13Z,16Z)); Water